Pathway: O-Antigen nucleotide sugar biosynthesis - Geothrix sp. L227-G1
KEGG pathway get00541
Organism: Geothrix sp. L227-G1 (Prokaryotes > Bacteria > Acidobacteriota > Geothrix)
Projected from a reference pathway through KEGG orthologs, so not all of it need apply to this organism.
Only part of this genome's gene assignments is listed here.
Class: Metabolism > Glycan biosynthesis and metabolism

ADP-LDmanHep biosynthesis, sedoheptulose-7P => ADP-LDmanHep (module M00064, complete in this genome):
1. Sedoheptulose 7-phosphate <=> D-glycero-beta-D-manno-Heptose 7-phosphate (R05645, EC 5.3.1.28). Catalysed by D-sedoheptulose 7-phosphate isomerase: gmhA (QOZ81_000323).
2. D-glycero-beta-D-manno-Heptose 7-phosphate => D-glycero-beta-D-manno-Heptose 1,7-bisphosphate. Reaction R05646.
3. D-glycero-beta-D-manno-Heptose 1,7-bisphosphate => D-glycero-beta-D-manno-Heptose 1-phosphate. Reaction R05647.
4. D-glycero-beta-D-manno-Heptose 1-phosphate => ADP-D-glycero-beta-D-manno-heptose. ATP + D-glycero-beta-D-manno-Heptose 1-phosphate <=> Diphosphate + ADP-D-glycero-beta-D-manno-heptose (R05644, EC 2.7.7.70). Catalysed by D-glycero-beta-D-manno-heptose 1-phosphate adenylyltransferase: rfaE2 (QOZ81_003118).
5. ADP-D-glycero-beta-D-manno-heptose <=> ADP-L-glycero-beta-D-manno-heptose (R05176, EC 5.1.3.20). Catalysed by ADP-L-glycero-D-manno-heptose 6-epimerase: rfaD (QOZ81_002397).

CMP-KDO biosynthesis, ribulose-5P => CMP-KDO (module M00063, complete in this genome):
1. D-Ribulose 5-phosphate <=> D-Arabinose 5-phosphate. Reaction R01530.
2. D-Arabinose 5-phosphate => 3-Deoxy-D-manno-octulosonate 8-phosphate. 3-Deoxy-D-manno-octulosonate 8-phosphate + Orthophosphate <=> Phosphoenolpyruvate + D-Arabinose 5-phosphate + H2O (R03254, EC 2.5.1.55). Catalysed by 2-dehydro-3-deoxyphosphooctonate aldolase (KDO 8-P synthase): kdsA (QOZ81_000339).
3. 3-Deoxy-D-manno-octulosonate 8-phosphate => 3-Deoxy-D-manno-octulosonate. Reaction R03350.
4. 3-Deoxy-D-manno-octulosonate => CMP-3-deoxy-D-manno-octulosonate. CTP + 3-Deoxy-D-manno-octulosonate <=> Diphosphate + CMP-3-deoxy-D-manno-octulosonate (R03351, EC 2.7.7.38). Catalysed by 3-deoxy-manno-octulosonate cytidylyltransferase (CMP-KDO synthetase): kdsB (QOZ81_001649).

dTDP-L-Rha biosynthesis, Glc-1P => dTDP-L-Rha (module M00793, complete in this genome):
1. D-Glucose 1-phosphate => dTDP-glucose. Reaction R02328.
2. dTDP-glucose => dTDP-4-oxo-6-deoxy-D-glucose. dTDP-glucose <=> dTDP-4-oxo-6-deoxy-D-glucose + H2O (R06513, EC 4.2.1.46). Catalysed by dTDP-glucose 4,6-dehydratase: rfbB (QOZ81_002940).
3. dTDP-4-oxo-6-deoxy-D-glucose => dTDP-4-dehydro-beta-L-rhamnose. Reaction R06514.
4. dTDP-4-dehydro-beta-L-rhamnose => dTDP-L-rhamnose. dTDP-L-rhamnose + NADP+ <=> dTDP-4-dehydro-beta-L-rhamnose + NADPH + H+ (R02777, EC 1.1.1.133). Catalysed by dTDP-4-dehydrorhamnose reductase: rfbD (QOZ81_002941).

CDP-Abe biosynthesis, Glc-1P => CDP-Abe (module M01030, partly present):
1. D-Glucose 1-phosphate <=> CDP-glucose. CTP + D-Glucose 1-phosphate <=> Diphosphate + CDP-glucose (R00956, EC 2.7.7.33). Catalysed by glucose-1-phosphate cytidylyltransferase: rfbF (QOZ81_000087).
2. CDP-glucose => CDP-4-dehydro-6-deoxy-D-glucose. CDP-glucose <=> CDP-4-dehydro-6-deoxy-D-glucose + H2O (R02426, EC 4.2.1.45). Catalysed by CDP-glucose 4,6-dehydratase: rfbG (QOZ81_000088).
3. CDP-4-dehydro-6-deoxy-D-glucose => CDP-4-dehydro-3,6-dideoxy-D-glucose. Reaction R03391 or R03392.
4. CDP-4-dehydro-3,6-dideoxy-D-glucose => CDP-abequose. Reaction R08711.

GDP-D-Rha4NFormyl biosynthesis, GDP-Man => GDP-D-Rha4N => GDP-D-Rha4NFormyl (module M01034, partly present):
1. GDP-mannose => GDP-4-dehydro-6-deoxy-D-mannose. GDP-mannose <=> GDP-4-dehydro-6-deoxy-D-mannose + H2O (R00888, EC 4.2.1.47). Catalysed by GDPmannose 4,6-dehydratase: gmd (QOZ81_001479).
2. GDP-4-dehydro-6-deoxy-D-mannose => GDP-4-amino-4,6-dideoxy-alpha-D-mannose. GDP-4-amino-4,6-dideoxy-alpha-D-mannose + 2-Oxoglutarate <=> GDP-4-dehydro-6-deoxy-D-mannose + L-Glutamate (R10460, EC 2.6.1.102). Catalysed by perosamine synthetase: QOZ81_001481.
3. GDP-4-amino-4,6-dideoxy-alpha-D-mannose => GDP-N-formyl-alpha-D-perosamine. Reaction R12790.

Further reactions:
  UDP-L-Ara4FN => Undecaprenyl phosphate alpha-L-Ara4FN. UDP-L-Ara4FN + di-trans,poly-cis-Undecaprenyl phosphate <=> Undecaprenyl phosphate alpha-L-Ara4FN + UDP (R07661, EC 2.4.2.53). Catalysed by undecaprenyl-phosphate 4-deoxy-4-formamido-L-arabinose transferase: QOZ81_003278.
  Sedoheptulose 7-phosphate <=> D-glycero-alpha-D-manno-Heptose 7-phosphate (R09769, EC 5.3.1.28). Catalysed by D-sedoheptulose 7-phosphate isomerase: gmhA.
  D-Glucose 1-phosphate <=> UDP-glucose. UTP + D-Glucose 1-phosphate <=> Diphosphate + UDP-glucose (R00289, EC 2.7.7.9). Catalysed by UTP--glucose-1-phosphate uridylyltransferase: galU (QOZ81_003161).
  N-Acetyl-alpha-D-glucosamine 1-phosphate => UDP-N-acetyl-alpha-D-glucosamine. UTP + N-Acetyl-alpha-D-glucosamine 1-phosphate <=> Diphosphate + UDP-N-acetyl-alpha-D-glucosamine (R00416, EC 2.7.7.23). Catalysed by bifunctional UDP-N-acetylglucosamine pyrophosphorylase / glucosamine-1-phosphate N-acetyltransferase: glmU (QOZ81_001736).

Modules complete in this genome:
  CMP-KDO biosynthesis, ribulose-5P => CMP-KDO (M00063)
  ADP-LDmanHep biosynthesis, sedoheptulose-7P => ADP-LDmanHep (M00064)
  dTDP-L-Rha biosynthesis, Glc-1P => dTDP-L-Rha (M00793)
